A KEGG organism pathway
Organism: Azospira restricta (Prokaryotes > Bacteria > Betaproteobacteria > Azospira) (part 5 of 7)
The steps and any description are KEGG's general ones. This genome's genes are matched to them by orthology.

[Reaction sequence 77]
(3) N-Acetylmuramate <=> N-Acetylmuramic acid alpha-1-phosphate. N-Acetylmuramate + ATP <=> N-Acetylmuramic acid alpha-1-phosphate + ADP (R11024, EC 2.7.1.221). Catalysed by N-acetylmuramate 1-kinase: IWH25_00365.
(4) N-Acetylmuramic acid alpha-1-phosphate <=> UDP-N-acetylmuramate. N-Acetylmuramic acid alpha-1-phosphate + UTP <=> UDP-N-acetylmuramate + Diphosphate (R11025, EC 2.7.7.99). Catalysed by N-acetyl-alpha-D-muramate 1-phosphate uridylyltransferase: IWH25_00370.

[Reaction sequence 78 (genes listed for only part of it)]
(1) Dimethylallyl diphosphate + Isopentenyl diphosphate <=> Geranyl diphosphate. Dimethylallyl diphosphate + Isopentenyl diphosphate <=> Diphosphate + Geranyl diphosphate (R01658, EC 2.5.1.1). Catalysed by farnesyl diphosphate synthase: IWH25_17150.
(2) Geranyl diphosphate + Isopentenyl diphosphate <=> trans,trans-Farnesyl diphosphate. Geranyl diphosphate + Isopentenyl diphosphate <=> Diphosphate + trans,trans-Farnesyl diphosphate (R02003, EC 2.5.1.10). Catalysed by farnesyl diphosphate synthase: IWH25_17150.
(3) trans,trans-Farnesyl diphosphate + Isopentenyl diphosphate <=> Geranylgeranyl diphosphate. Reaction R02061. No gene is listed for this step.

[Reaction sequence 79 (genes listed for only part of it)]
(1) L-Methionine <=> S-Adenosyl-L-methionine. Orthophosphate + Diphosphate + S-Adenosyl-L-methionine <=> ATP + L-Methionine + H2O (R00177, EC 2.5.1.6). Catalysed by S-adenosylmethionine synthetase: IWH25_05505.
(2) S-Adenosyl-L-methionine <=> S-Adenosyl-L-homocysteine. Reaction R04858. No gene is listed for this step.
(3) S-Adenosyl-L-homocysteine <=> L-Homocysteine. S-Adenosyl-L-homocysteine + H2O <=> Adenosine + L-Homocysteine (R00192, EC 3.13.2.1). Catalysed by adenosylhomocysteinase: IWH25_05490.
(4) L-Serine + L-Homocysteine <=> L-Cystathionine. Reaction R01290. No gene is listed for this step.

[Reaction sequence 80 (genes listed for only part of it)]
(1) Propanoyl-CoA <=> (S)-Methylmalonyl-CoA. ATP + Propanoyl-CoA + HCO3- <=> ADP + Orthophosphate + (S)-Methylmalonyl-CoA (R01859, EC 6.4.1.3). Catalysed by propionyl-CoA carboxylase alpha subunit: accC (IWH25_02295); propionyl-CoA carboxylase beta subunit: IWH25_02290.
(2) (S)-Methylmalonyl-CoA <=> (R)-Methylmalonyl-CoA. Reaction R02765. No gene is listed for this step.
(3) (R)-Methylmalonyl-CoA <=> Succinyl-CoA (R00833, EC 5.4.99.2). Catalysed by methylmalonyl-CoA mutase: scpA (IWH25_02280).

[Reaction sequence 81 (genes listed for only part of it)]
(1) alpha-D-Glucose <=> alpha-D-Glucose 6-phosphate. Reaction R01786 or R02189. No gene is listed for this step.
(2) alpha-D-Glucose 6-phosphate <=> D-Glucose 1-phosphate. D-Glucose 1-phosphate <=> alpha-D-Glucose 6-phosphate (R00959, EC 5.4.2.2). Catalysed by phosphomannomutase / phosphoglucomutase: IWH25_08125.
(3) D-Glucose 1-phosphate <=> UDP-glucose. UTP + D-Glucose 1-phosphate <=> Diphosphate + UDP-glucose (R00289, EC 2.7.7.9). Catalysed by UTP--glucose-1-phosphate uridylyltransferase: galU (IWH25_13085).

[Reaction sequence 82 (genes listed for only part of it)]
(1) GMP <=> Guanosine. GMP + H2O <=> Guanosine + Orthophosphate (R01227, EC 3.1.3.5). Catalysed by 5'/3'-nucleotidase: surE.
(2) Guanosine <=> Guanine. Guanosine + Orthophosphate <=> Guanine + alpha-D-Ribose 1-phosphate (R02147, EC 2.4.2.1). Catalysed by purine-nucleoside/S-methyl-5'-thioadenosine phosphorylase / adenosine deaminase: pgeF; purine/pyrimidine-nucleoside phosphorylase: IWH25_08830.
(3) Guanine <=> Xanthine. Reaction R01676. No gene is listed for this step.
(4) Xanthine <=> Urate. Reaction R02103 or R02107. No gene is listed for this step.

[Reaction sequence 83 (genes listed for only part of it)]
(1) UDP-glucose <=> UDP-glucuronate. UDP-glucose + H2O + 2 NAD+ <=> UDP-glucuronate + 2 NADH + 2 H+ (R00286, EC 1.1.1.22). Catalysed by UDPglucose 6-dehydrogenase: IWH25_01590.
(2) UDP-glucuronate <=> UDP-D-xylose. UDP-glucuronate <=> UDP-D-xylose + CO2 (R01384, EC 4.1.1.35). Catalysed by UDP-glucuronate decarboxylase: IWH25_01550.
(3) UDP-D-xylose <=> UDP-L-arabinose. Reaction R01473. No gene is listed for this step.

[Reaction sequence 84 (genes listed for only part of it)]
(1) UDP-N,N'-diacetylbacillosamine <=> 2,4-Diacetamido-2,4,6-trideoxy-D-mannopyranose. UDP-N,N'-diacetylbacillosamine + H2O <=> UDP + 2,4-Diacetamido-2,4,6-trideoxy-D-mannopyranose (R10187, EC 3.2.1.184). Catalysed by GDP/UDP-N,N'-diacetylbacillosamine 2-epimerase (hydrolysing): neuC (IWH25_01420).
(2) 2,4-Diacetamido-2,4,6-trideoxy-D-mannopyranose <=> N,N'-Diacetyllegionaminate. 2,4-Diacetamido-2,4,6-trideoxy-D-mannopyranose + Phosphoenolpyruvate + H2O <=> N,N'-Diacetyllegionaminate + Orthophosphate (R10304, EC 2.5.1.101). Catalysed by N,N'-diacetyllegionaminate synthase: neuB (IWH25_01425).
(3) N,N'-Diacetyllegionaminate <=> CMP-N,N'-diacetyllegionaminate. Reaction R10182. No gene is listed for this step.

[Further reactions]
(25R)-3alpha,7alpha,12alpha-Trihydroxy-5beta-cholestan-26-oyl-CoA <=> (25S)-3alpha,7alpha,12alpha-Trihydroxy-5beta-cholestan-26-oyl-CoA (R08734, EC 5.1.99.4). Catalysed by alpha-methylacyl-CoA racemase: IWH25_05905.
(25R)-3alpha,7alpha-Dihydroxy-5beta-cholestanoyl-CoA <=> (25S)-3alpha,7alpha-Dihydroxy-5beta-cholestanoyl-CoA (R08739, EC 5.1.99.4). Catalysed by alpha-methylacyl-CoA racemase: IWH25_05905.
3-Hydroxypropionyl-CoA <=> Propenoyl-CoA. 3-Hydroxypropionyl-CoA <=> Propenoyl-CoA + H2O (R03045, EC 4.2.1.17). Catalysed by enoyl-CoA hydratase: IWH25_13395; 3-hydroxyacyl-CoA dehydrogenase / enoyl-CoA hydratase / 3-hydroxybutyryl-CoA epimerase: IWH25_06215.
Propenoyl-CoA <=> Propanoyl-CoA. Propanoyl-CoA + NADP+ <=> Propenoyl-CoA + NADPH + H+ (R00919, EC 1.3.1.-). Catalysed by acrylyl-CoA reductase (NADPH): IWH25_10965, IWH25_11715.
3-Methylfumaryl-CoA <=> (3S)-Citramalyl-CoA. 3-Methylfumaryl-CoA + H2O <=> (3S)-Citramalyl-CoA (R09282, EC 4.2.1.153). Catalysed by 3-methylfumaryl-CoA hydratase: IWH25_16380.
2-Hydroxymuconate <=> gamma-Oxalocrotonate (R03966, EC 5.3.2.6). Catalysed by 4-oxalocrotonate tautomerase: IWH25_07580, IWH25_11005, IWH25_11110.
2-Hydroxy-2,4-pentadienoate <=> 4-Hydroxy-2-oxopentanoate. 2-Hydroxy-2,4-pentadienoate + H2O <=> 4-Hydroxy-2-oxopentanoate (R02601, EC 4.2.1.80). Catalysed by 2-keto-4-pentenoate hydratase: IWH25_16425.
2-Hydroxy-5-methyl-cis,cis-muconate <=> 2-Oxo-5-methyl-cis-muconate (R05389, EC 5.3.2.6). Catalysed by 4-oxalocrotonate tautomerase: IWH25_07580, IWH25_11005, IWH25_11110.
3-Oxo-OPC8-CoA <=> OPC6-CoA. OPC6-CoA + Acetyl-CoA <=> CoA + 3-Oxo-OPC8-CoA (R07891, EC 2.3.1.16). Catalysed by acetyl-CoA acyltransferase: IWH25_06235.
3-Oxo-OPC6-CoA <=> OPC4-CoA. OPC4-CoA + Acetyl-CoA <=> CoA + 3-Oxo-OPC6-CoA (R07895, EC 2.3.1.16). Catalysed by acetyl-CoA acyltransferase: IWH25_06235.
3-Oxo-OPC4-CoA <=> (+)-7-Isojasmonic acid CoA. (+)-7-Isojasmonic acid CoA + Acetyl-CoA <=> CoA + 3-Oxo-OPC4-CoA (R07899, EC 2.3.1.16). Catalysed by acetyl-CoA acyltransferase: IWH25_06235.
2-Oxoglutarate + Acetyl-CoA <=> (R)-2-Hydroxybutane-1,2,4-tricarboxylate. Acetyl-CoA + H2O + 2-Oxoglutarate <=> (R)-2-Hydroxybutane-1,2,4-tricarboxylate + CoA (R00271, EC 2.3.3.14). Catalysed by homocitrate synthase NifV: nifV (IWH25_06420).
Acetoacetyl-CoA <=> (R)-3-Hydroxybutanoyl-CoA. (R)-3-Hydroxybutanoyl-CoA + NADP+ <=> Acetoacetyl-CoA + NADPH + H+ (R01977, EC 1.1.1.36). Catalysed by acetoacetyl-CoA reductase: phbB (IWH25_12545), phbB (IWH25_12550), IWH25_14475, phbB (IWH25_14480).
(R)-3-Hydroxybutanoyl-CoA <=> Crotonoyl-CoA. (R)-3-Hydroxybutanoyl-CoA <=> Crotonoyl-CoA + H2O (R03027, EC 4.2.1.55). Catalysed by 3-hydroxybutyryl-CoA dehydratase: IWH25_01775, IWH25_13365.
2-Oxoglutarate <=> L-Glutamate. L-Glutamate + NADP+ + H2O <=> 2-Oxoglutarate + Ammonia + NADPH + H+ (R00248, EC 1.4.1.13, 1.4.1.3). Catalysed by glutamate dehydrogenase (NAD(P)+): IWH25_05170; glutamate synthase (NADPH) large chain: gltB (IWH25_05790); glutamate synthase (NADPH) small chain: IWH25_05795.
5'-Methylthioadenosine <=> S-Methyl-5-thio-D-ribose 1-phosphate. 5'-Methylthioadenosine + Orthophosphate <=> Adenine + S-Methyl-5-thio-D-ribose 1-phosphate (R01402, EC 2.4.2.28). Catalysed by purine-nucleoside/S-methyl-5'-thioadenosine phosphorylase / adenosine deaminase: pgeF.
S-Methyl-5-thio-D-ribose 1-phosphate <=> S-Methyl-5-thio-D-ribulose 1-phosphate (R04420, EC 5.3.1.23). Catalysed by methylthioribose-1-phosphate isomerase: mtnA (IWH25_07885).
4-Methylthio-2-oxobutanoic acid <=> L-Methionine. 4-Methylthio-2-oxobutanoic acid + L-Glutamate <=> L-Methionine + 2-Oxoglutarate (R07396, EC 2.6.1.57). Catalysed by aromatic-amino-acid transaminase: IWH25_13760.
Uroporphyrinogen III <=> Precorrin 2. 2 S-Adenosyl-L-methionine + Uroporphyrinogen III <=> 2 S-Adenosyl-L-homocysteine + Precorrin 2 (R03194, EC 2.1.1.107). Catalysed by uroporphyrin-III C-methyltransferase: cobA (IWH25_08250); uroporphyrin-III C-methyltransferase: IWH25_06840.
Sirohydrochlorin <=> Cobalt-sirohydrochlorin. Sirohydrochlorin + Cobalt ion <=> Cobalt-sirohydrochlorin + 2 H+ (R05807, EC 4.99.1.3). Catalysed by sirohydrochlorin cobaltochelatase: IWH25_09435.
Cobyrinate <=> Cob(II)yrinate a,c diamide. Cobyrinate + 2 L-Glutamine + 2 ATP + 2 H2O <=> Cob(II)yrinate a,c diamide + 2 L-Glutamate + 2 ADP + 2 Orthophosphate (R05815, EC 6.3.5.11). Catalysed by cobyrinic acid a,c-diamide synthase: IWH25_02105.
Geranylgeranyl diphosphate <=> Prephytoene diphosphate. 2 Geranylgeranyl diphosphate <=> Diphosphate + Prephytoene diphosphate (R02065, EC 2.5.1.32). Catalysed by 15-cis-phytoene synthase: hpnD (IWH25_14350).
Prephytoene diphosphate <=> 15-cis-Phytoene. Prephytoene diphosphate <=> Diphosphate + 15-cis-Phytoene (R04218, EC 2.5.1.32). Catalysed by 15-cis-phytoene synthase: hpnD.
trans-Anhydromevalonate 5-phosphate <=> Isopentenyl phosphate. trans-Anhydromevalonate 5-phosphate <=> Isopentenyl phosphate + CO2 (R12895, EC 4.1.1.126). Catalysed by flavin prenyltransferase: IWH25_04100.
5-Oxopentanoate <=> Glutarate. 5-Oxopentanoate + NAD+ + H2O <=> Glutarate + NADH + H+ (R02401, EC 1.2.1.20). Catalysed by succinate-semialdehyde dehydrogenase / glutarate-semialdehyde dehydrogenase: IWH25_01760, IWH25_11815.
Glutarate <=> Glutaryl-CoA. Glutarate + Succinyl-CoA <=> Glutaryl-CoA + Succinate (R13035, EC 2.8.3.-). Catalysed by glutaryl-CoA transferase: IWH25_12510.
Glutaryl-CoA <=> Crotonoyl-CoA. Glutaryl-CoA + Electron-transferring flavoprotein <=> Crotonoyl-CoA + Reduced electron-transferring flavoprotein + CO2 (R02488, EC 1.3.8.6). Catalysed by glutaryl-CoA dehydrogenase: IWH25_08050.
L-2-Aminoadipate <=> 2-Oxoadipate. L-2-Aminoadipate + 2-Oxoglutarate <=> 2-Oxoadipate + L-Glutamate (R01939, EC 2.6.1.39). Catalysed by 2-aminoadipate transaminase: IWH25_07810.
Hydrogenobyrinate <=> Hydrogenobyrinate a,c diamide. Hydrogenobyrinate + 2 L-Glutamine + 2 ATP + 2 H2O <=> Hydrogenobyrinate a,c diamide + 2 Orthophosphate + 2 L-Glutamate + 2 ADP (R05224, EC 6.3.5.9). Catalysed by cobyrinic acid a,c-diamide synthase: IWH25_02105.
Hydrogenobyrinate a,c diamide <=> Cob(II)yrinate a,c diamide. Hydrogenobyrinate a,c diamide + Cobalt ion + ATP + H2O <=> Cob(II)yrinate a,c diamide + Orthophosphate + ADP + H+ (R05227, EC 6.6.1.2). Catalysed by cobaltochelatase CobN: IWH25_02155, cobN (IWH25_15770).
alpha-D-Glucose 6-phosphate <=> beta-D-Glucose 6-phosphate (R02739, EC 5.1.3.15, 5.3.1.9). Catalysed by glucose-6-phosphate 1-epimerase: IWH25_12695; glucose-6-phosphate isomerase: pgi.
2-Phosphoglycolate <=> Glycolate. 2-Phosphoglycolate + H2O <=> Glycolate + Orthophosphate (R01334, EC 3.1.3.18). Catalysed by phosphoglycolate phosphatase: IWH25_13735, IWH25_18570.
Glycolate + Oxygen <=> Glyoxylate + Hydrogen peroxide (R00475, EC 1.1.3.15). Catalysed by glycolate dehydrogenase FAD-linked subunit: IWH25_07990; glycolate dehydrogenase FAD-binding subunit: glcE (IWH25_07995); glycolate dehydrogenase iron-sulfur subunit: glcF (IWH25_08000).
Glyoxylate + L-Glutamate <=> 2-Oxoglutarate + Glycine. Glycine + 2-Oxoglutarate <=> Glyoxylate + L-Glutamate (R00372, EC 2.6.1.-). Catalysed by 2-aminoadipate transaminase: IWH25_07810.
Glyoxylate <=> Glycine. L-Alanine + Glyoxylate <=> Pyruvate + Glycine (R00369, EC 2.6.1.-). Catalysed by 2-aminoadipate transaminase: IWH25_07810.
Hydroxypyruvate <=> D-Glycerate. D-Glycerate + NADP+ <=> Hydroxypyruvate + NADPH + H+ (R01392, EC 1.1.1.79, 1.1.1.81). Catalysed by glyoxylate/hydroxypyruvate/2-ketogluconate reductase: IWH25_16310.
Uridine <=> alpha-D-Ribose 1-phosphate. Uridine + Orthophosphate <=> Uracil + alpha-D-Ribose 1-phosphate (R01876, EC 2.4.2.2). Catalysed by purine/pyrimidine-nucleoside phosphorylase: IWH25_08830.
D-Ribulose 1-phosphate <=> Glycerone phosphate. D-Ribulose 1-phosphate <=> Glycerone phosphate + Glycolaldehyde (R12696, EC 4.1.2.17). Catalysed by L-fuculose-phosphate aldolase: IWH25_07880.
trans-Cinnamate <=> cis-3-(3-Carboxyethenyl)-3,5-cyclohexadiene-1,2-diol. trans-Cinnamate + Oxygen + NADH + H+ <=> cis-3-(3-Carboxyethenyl)-3,5-cyclohexadiene-1,2-diol + NAD+ (R06783, EC 1.14.12.19). Catalysed by 3-phenylpropionate/trans-cinnamate dioxygenase ferredoxin component: IWH25_11190.
trans-3-Hydroxycinnamate <=> trans-2,3-Dihydroxycinnamate. trans-3-Hydroxycinnamate + Oxygen + NADH + H+ <=> trans-2,3-Dihydroxycinnamate + H2O + NAD+ (R06787, EC 1.14.13.127). Catalysed by 3-(3-hydroxy-phenyl)propionate hydroxylase: IWH25_00805.
Coproporphyrin III <=> Fe-coproporphyrin III. Fe-coproporphyrin III + 2 H+ <=> Coproporphyrin III + Fe2+ (R11329, EC 4.99.1.9). Catalysed by protoporphyrin/coproporphyrin ferrochelatase: IWH25_16115.
Pyruvate <=> L-Alanine. L-Alanine + 2-Oxoglutarate <=> Pyruvate + L-Glutamate (R00258, EC 2.6.1.2). Catalysed by alanine-synthesizing transaminase: IWH25_10290.
Anthraniloyl-CoA <=> 2-Methylquinolin-4-ol. Anthraniloyl-CoA + 2 Malonyl-CoA <=> 2-Methylquinolin-4-ol + 3 CO2 + 3 CoA (R12049, EC 2.3.1.-). Catalysed by acyl carrier protein: IWH25_02115, IWH25_05250, IWH25_05260, acpP (IWH25_13680).
Indoleglycerol phosphate <=> Indole. Indoleglycerol phosphate <=> Indole + D-Glyceraldehyde 3-phosphate (R02340, EC 4.2.1.20). Catalysed by tryptophan synthase alpha chain: IWH25_16765; tryptophan synthase beta chain: trpB; tryptophan synthase beta chain: IWH25_01095.
Nitrogen <=> Ammonia. 16 ATP + Nitrogen + 8 Reduced ferredoxin + 8 H+ + 16 H2O <=> 16 Orthophosphate + 16 ADP + 8 Oxidized ferredoxin + 2 Ammonia + Hydrogen (R05185, EC 1.18.6.1). Catalysed by nitrogenase molybdenum-iron protein alpha chain: nifD (IWH25_06460); nitrogenase iron protein NifH: nifH (IWH25_06465); nitrogenase molybdenum-iron protein beta chain: nifK (IWH25_06455).
Acetate <=> Acetyl-CoA. ATP + Acetate + CoA <=> AMP + Diphosphate + Acetyl-CoA (R00235, EC 6.2.1.1). Catalysed by acetyl-CoA synthetase: acsA (IWH25_02135), IWH25_08010, acs (IWH25_11370).
5,10-Methylenetetrahydrofolate <=> 5-Methyltetrahydrofolate. 5-Methyltetrahydrofolate + NAD+ <=> 5,10-Methylenetetrahydrofolate + NADH + H+ (R07168, EC 1.5.1.54). Catalysed by methylenetetrahydrofolate reductase (NADH): metF (IWH25_05480).
Thiamin monophosphate <=> Thiamine. Thiamin monophosphate + H2O <=> Thiamine + Orthophosphate (R02135, EC 3.1.3.100). Catalysed by ribosome biogenesis GTPase / thiamine phosphate phosphatase: rsgA (IWH25_16930).
2-trans,6-trans-Farnesal <=> Farnesoic acid. 2-trans,6-trans-Farnesal + NAD+ + H2O <=> Farnesoic acid + NADH + H+ (R08146, EC 1.2.1.3). Catalysed by aldehyde dehydrogenase (NAD+): IWH25_02645, IWH25_10800.
Allantoate <=> Urea. Allantoate + H2O <=> (S)-Ureidoglycolate + Urea (R02422, EC 3.5.3.4). Catalysed by allantoicase: alc (IWH25_16675).
L-Threonine <=> 2-Oxobutanoate. L-Threonine <=> 2-Oxobutanoate + Ammonia (R00996, EC 4.3.1.19). Catalysed by threonine dehydratase: ilvA (IWH25_02960), IWH25_15395.
7,8-Dihydroneopterin 3'-triphosphate <=> 6-Pyruvoyltetrahydropterin. 7,8-Dihydroneopterin 3'-triphosphate <=> 6-Pyruvoyltetrahydropterin + Triphosphate (R04286, EC 4.2.3.12). Catalysed by 6-pyruvoyltetrahydropterin/6-carboxytetrahydropterin synthase: queD.
Ammonia <=> L-Glutamine. ATP + L-Glutamate + Ammonia <=> ADP + Orthophosphate + L-Glutamine (R00253, EC 6.3.1.2). Catalysed by glutamine synthetase: glnA (IWH25_01160).
(2R)-O-Phospho-3-sulfolactate <=> (2R)-3-Sulfolactate. (2R)-O-Phospho-3-sulfolactate + H2O <=> (2R)-3-Sulfolactate + Orthophosphate (R05789, EC 3.1.3.71). Catalysed by 2-phosphosulfolactate phosphatase: IWH25_03115.
(2R)-3-Sulfolactate <=> 3-Sulfopyruvate. (2R)-3-Sulfolactate + NAD+ <=> 3-Sulfopyruvate + NADH + H+ (R07136, EC 1.1.1.37). Catalysed by malate dehydrogenase: IWH25_14955.
L-Arginine <=> L-Ornithine + Urea. L-Arginine + H2O <=> L-Ornithine + Urea (R00551, EC 3.5.3.1). Catalysed by arginase: rocF (IWH25_08615), IWH25_12810.
Propanoyl-CoA <=> Propenoyl-CoA. Electron-transferring flavoprotein + Propanoyl-CoA <=> Reduced electron-transferring flavoprotein + Propenoyl-CoA (R04432, EC 1.3.8.1). Catalysed by butyryl-CoA dehydrogenase: IWH25_03950.
3-Oxopropanoate <=> Acetyl-CoA. 3-Oxopropanoate + CoA + NAD+ <=> Acetyl-CoA + CO2 + NADH + H+ (R00705, EC 1.2.1.18, 1.2.1.27). Catalysed by malonate-semialdehyde dehydrogenase (acetylating) / methylmalonate-semialdehyde dehydrogenase: IWH25_16280, IWH25_17400.
3-Oxopropanoate <=> Acetyl-CoA. 3-Oxopropanoate + CoA + NADP+ <=> Acetyl-CoA + CO2 + NADPH + H+ (R00706, EC 1.2.1.18). Catalysed by malonate-semialdehyde dehydrogenase (acetylating) / methylmalonate-semialdehyde dehydrogenase: IWH25_16280, IWH25_17400.
5-Carboxymethyl-2-hydroxymuconate <=> 5-Carboxy-2-oxohept-3-enedioate (R04379, EC 5.3.3.10). Catalysed by 5-carboxymethyl-2-hydroxymuconate isomerase: IWH25_17665.
Acetoacetate <=> (R)-3-Hydroxybutanoate. (R)-3-Hydroxybutanoate + NAD+ <=> Acetoacetate + NADH + H+ (R01361, EC 1.1.1.30). Catalysed by 3-hydroxybutyrate dehydrogenase: IWH25_13265.
1-Dephospho-KDO2-lipid A <=> 1-PEtN-KDO2-lipid A. Phosphatidylethanolamine + 1-Dephospho-KDO2-lipid A <=> Diacylglycerol + 1-PEtN-KDO2-lipid A (R12202, EC 2.7.8.43). Catalysed by lipid A ethanolaminephosphotransferase: IWH25_17505.
L-Serine <=> Pyruvate. L-Serine <=> Pyruvate + Ammonia (R00220, EC 4.3.1.19). Catalysed by threonine dehydratase: ilvA, IWH25_15395.
3-Aminopropanal <=> beta-Alanine. 3-Aminopropanal + NAD+ + H2O <=> beta-Alanine + NADH + H+ (R00904, EC 1.2.1.3). Catalysed by aldehyde dehydrogenase (NAD+): IWH25_02645, IWH25_10800.
8-Amino-7-(carboxyamino)nonanoate <=> Dethiobiotin. 8-Amino-7-(carboxyamino)nonanoate + ATP <=> Dethiobiotin + ADP + Orthophosphate (R12934, EC 6.3.3.3). Catalysed by dethiobiotin synthetase: bioD.
CDP-4-dehydro-6-deoxy-D-glucose <=> CDP-4-dehydro-3,6-dideoxy-D-glucose. CDP-4-dehydro-3,6-dideoxy-D-glucose + NAD+ + H2O <=> CDP-4-dehydro-6-deoxy-D-glucose + NADH + H+ (R03391, EC 1.17.1.1). Catalysed by CDP-4-dehydro-6-deoxyglucose reductase, E3: IWH25_02360.
CDP-4-dehydro-6-deoxy-D-glucose <=> CDP-4-dehydro-3,6-dideoxy-D-glucose. CDP-4-dehydro-3,6-dideoxy-D-glucose + NADP+ + H2O <=> CDP-4-dehydro-6-deoxy-D-glucose + NADPH + H+ (R03392, EC 1.17.1.1). Catalysed by CDP-4-dehydro-6-deoxyglucose reductase, E3: IWH25_02360.
L-Histidine <=> Hercynine. L-Histidine + 3 S-Adenosyl-L-methionine + H+ <=> Hercynine + 3 S-Adenosyl-L-homocysteine (R01169, EC 2.1.1.44). Catalysed by L-histidine Nalpha-methyltransferase: egtD (IWH25_15750).
1D-myo-Inositol 3-phosphate <=> myo-Inositol. 1D-myo-Inositol 3-phosphate + H2O <=> myo-Inositol + Orthophosphate (R01187, EC 3.1.3.25). Catalysed by myo-inositol-1(or 4)-monophosphatase: IWH25_00200, IWH25_12330.
N4-Acetylaminobutanal <=> 4-Acetamidobutanoate. N4-Acetylaminobutanal + NAD+ + H2O <=> 4-Acetamidobutanoate + NADH + H+ (R05050, EC 1.2.1.3). Catalysed by aldehyde dehydrogenase (NAD+): IWH25_02645, IWH25_10800.
(S)-Malate <=> Pyruvate + CO2. (S)-Malate + NADP+ <=> Pyruvate + CO2 + NADPH + H+ (R00216, EC 1.1.1.40). Catalysed by malate dehydrogenase (oxaloacetate-decarboxylating)(NADP+): IWH25_05110, IWH25_07740.
Sulfate <=> Adenylyl sulfate. ATP + Sulfate <=> Diphosphate + Adenylyl sulfate (R00529, EC 2.7.7.4). Catalysed by sulfate adenylyltransferase subunit 1: cysN (IWH25_14695); sulfate adenylyltransferase subunit 2: cysD (IWH25_14690).
3'-Phosphoadenylyl sulfate <=> Sulfite. Thioredoxin + 3'-Phosphoadenylyl sulfate <=> Thioredoxin disulfide + Sulfite + Adenosine 3',5'-bisphosphate (R02021, EC 1.8.4.8). Catalysed by phosphoadenosine phosphosulfate reductase: IWH25_14675.
Sulfite <=> Hydrogen sulfide. Hydrogen sulfide + 3 NADP+ + 3 H2O <=> Sulfite + 3 NADPH + 3 H+ (R00858, EC 1.8.1.2). Catalysed by sulfite reductase (NADPH) hemoprotein beta-component: IWH25_14665.
UDP-alpha-D-galactose <=> UDP-glucose. UDP-glucose <=> UDP-alpha-D-galactose (R00291, EC 5.1.3.2). Catalysed by UDP-glucose 4-epimerase: galE (IWH25_01595).
Catechol <=> cis,cis-Muconate. Catechol + Oxygen <=> cis,cis-Muconate (R00817, EC 1.13.11.1). Catalysed by catechol 1,2-dioxygenase: IWH25_00045.
1-Acyl-sn-glycerol 3-phosphate <=> Phosphatidate. Phosphatidate + CoA <=> 1-Acyl-sn-glycerol 3-phosphate + Acyl-CoA (R02241, EC 2.3.1.51). Catalysed by 1-acyl-sn-glycerol-3-phosphate acyltransferase: IWH25_00695, IWH25_01390.
2,5-Dioxopentanoate <=> 2-Oxoglutarate. 2,5-Dioxopentanoate + NADP+ + H2O <=> 2-Oxoglutarate + NADPH + H+ (R00264, EC 1.2.1.3). Catalysed by aldehyde dehydrogenase (NAD+): IWH25_02645, IWH25_10800.
3-(Methylthio)propanoyl-CoA <=> 3-(Methylthio)acryloyl-CoA. 3-(Methylthio)propanoyl-CoA + Acceptor <=> 3-(Methylthio)acryloyl-CoA + Reduced acceptor (R11130, EC 1.3.99.41). Catalysed by 3-(methylsulfanyl)propanoyl-CoA dehydrogenase: IWH25_04780, IWH25_12065.
Succinate semialdehyde <=> Succinate. Succinate semialdehyde + NAD+ + H2O <=> Succinate + NADH + H+ (R00713, EC 1.2.1.16). Catalysed by succinate-semialdehyde dehydrogenase / glutarate-semialdehyde dehydrogenase: IWH25_01760, IWH25_11815.
Succinate semialdehyde <=> Succinate. Succinate semialdehyde + NADP+ + H2O <=> Succinate + NADPH + H+ (R00714, EC 1.2.1.16, 1.2.1.79). Catalysed by succinate-semialdehyde dehydrogenase / glutarate-semialdehyde dehydrogenase: IWH25_01760, IWH25_11815.
Prephenate <=> L-Arogenate. Oxaloacetate + L-Arogenate <=> L-Aspartate + Prephenate (R01731, EC 2.6.1.57). Catalysed by aromatic-amino-acid transaminase: IWH25_13760.
Siroheme <=> 12,18-Didecarboxysiroheme. Siroheme <=> 12,18-Didecarboxysiroheme + 2 CO2 (R12000, EC 4.1.1.111). Catalysed by siroheme decarboxylase: IWH25_08365, IWH25_08370, IWH25_08375.
L-Arogenate <=> L-Phenylalanine. L-Arogenate <=> L-Phenylalanine + H2O + CO2 (R00691, EC 4.2.1.51). Catalysed by chorismate mutase / prephenate dehydratase: pheA.
D-Glucose 1-phosphate <=> D-Glucose 6-phosphate (R08639, EC 5.4.2.2). Catalysed by phosphomannomutase / phosphoglucomutase: IWH25_08125.
Thiosulfate <=> Tetrathionate. 2 Thiosulfate + 2 Ferricytochrome c <=> Tetrathionate + 2 Ferrocytochrome c (R00029, EC 1.8.2.2). Catalysed by thiosulfate dehydrogenase: IWH25_15180.
Hexadecanoic acid <=> Palmitoyl-CoA. ATP + Hexadecanoic acid + CoA <=> AMP + Palmitoyl-CoA + Diphosphate (R01280, EC 6.2.1.3). Catalysed by long-chain-fatty-acid---CoA ligase: IWH25_05865, IWH25_09275, fadD (IWH25_16865), IWH25_17525.
Ubiquinone + NADH + H+ => Ubiquinol + NAD+. Ubiquinone + NADH + H+ + 4 H+ <=> Ubiquinol + NAD+ + 4 H+ (R11945, EC 7.1.1.2). Catalysed by NADH-quinone oxidoreductase subunit A: IWH25_16010; NADH-quinone oxidoreductase subunit B: IWH25_16005; NADH-quinone oxidoreductase subunit C: IWH25_16000; NADH-quinone oxidoreductase subunit D: IWH25_15995; NADH-quinone oxidoreductase subunit E: nuoE (IWH25_15990); NADH-quinone oxidoreductase subunit F: nuoF (IWH25_15985); NADH-quinone oxidoreductase subunit G: IWH25_15980; NADH-quinone oxidoreductase subunit H: nuoH (IWH25_15975); NADH-quinone oxidoreductase subunit I: nuoI (IWH25_15970); NADH-quinone oxidoreductase subunit J: IWH25_15965; NADH-quinone oxidoreductase subunit K: nuoK (IWH25_15960); NADH-quinone oxidoreductase subunit L: nuoL (IWH25_15955); NADH-quinone oxidoreductase subunit M: IWH25_00440, IWH25_00445, IWH25_00460, IWH25_15950; NADH-quinone oxidoreductase subunit N: nuoN (IWH25_15945).
D-Ribose 5-phosphate <=> 5-Phospho-alpha-D-ribose 1-diphosphate. ATP + D-Ribose 5-phosphate <=> AMP + 5-Phospho-alpha-D-ribose 1-diphosphate (R01049, EC 2.7.6.1). Catalysed by ribose-phosphate pyrophosphokinase: IWH25_01220.
Thiosulfate <=> Sulfate. Thiosulfate + 5 H2O + 8 Ferricytochrome c <=> 2 Sulfate + 8 Ferrocytochrome c + 10 H+ (R10151). Catalysed by sulfur-oxidizing protein SoxY: soxY (IWH25_17300); sulfur-oxidizing protein SoxZ: soxZ (IWH25_17305).
Hydrogen sulfide <=> Sulfur. Hydrogen sulfide + 2 Ferricytochrome c <=> Sulfur + 2 Ferrocytochrome c + 2 H+ (R09499, EC 1.8.2.3). Catalysed by sulfide dehydrogenase [flavocytochrome c] flavoprotein chain: IWH25_17470; cytochrome subunit of sulfide dehydrogenase: IWH25_17465.
2-Oxoadipate <=> Glutaryl-CoA. 2-Oxoadipate + CoA + NAD+ <=> Glutaryl-CoA + CO2 + NADH + H+ (R01933, EC 1.2.1.-). Catalysed by dihydrolipoyl dehydrogenase: lpdA; 2-oxoglutarate dehydrogenase E2 component (dihydrolipoamide succinyltransferase): odhB.
Malonyl-[acyl-carrier protein] + Hexadecanoyl-[acp] <=> 3-Oxostearoyl-[acp]. Hexadecanoyl-[acp] + Malonyl-[acyl-carrier protein] <=> 3-Oxostearoyl-[acp] + Acyl-carrier protein + CO2 (R07762, EC 2.3.1.179, 2.3.1.41). Catalysed by 3-oxoacyl-[acyl-carrier-protein] synthase I: IWH25_05200; 3-oxoacyl-[acyl-carrier-protein] synthase II: IWH25_05255, fabF.
3-Oxostearoyl-[acp] <=> (3R)-3-Hydroxyoctadecanoyl-[acyl-carrier protein]. 3-Oxostearoyl-[acp] + NADPH + H+ <=> (3R)-3-Hydroxyoctadecanoyl-[acyl-carrier protein] + NADP+ (R07763, EC 1.1.1.100). Catalysed by 3-oxoacyl-[acyl-carrier protein] reductase: IWH25_01505, fabG.
(3R)-3-Hydroxyoctadecanoyl-[acyl-carrier protein] <=> (2E)-Octadecenoyl-[acp]. (3R)-3-Hydroxyoctadecanoyl-[acyl-carrier protein] <=> (2E)-Octadecenoyl-[acp] + H2O (R07764, EC 2.3.1.-, 4.2.1.-). Catalysed by 3-hydroxyacyl-[acyl-carrier-protein] dehydratase: IWH25_05235, fabZ.
(2E)-Octadecenoyl-[acp] <=> Octadecanoyl-[acyl-carrier protein]. (2E)-Octadecenoyl-[acp] + NADH + H+ <=> Octadecanoyl-[acyl-carrier protein] + NAD+ (R07765, EC 1.3.1.9). Catalysed by enoyl-[acyl-carrier protein] reductase I: fabI.
CoA <=> Acyl-carrier protein. CoA + Apo-[acyl-carrier protein] <=> Adenosine 3',5'-bisphosphate + Acyl-carrier protein (R01625, EC 2.7.8.7). Catalysed by holo-[acyl-carrier protein] synthase: IWH25_13605.
Acyl-carrier protein <=> Pantetheine 4'-phosphate. Acyl-carrier protein + H2O <=> Pantetheine 4'-phosphate + Apo-[acyl-carrier protein] (R01623, EC 3.1.4.14). Catalysed by acyl carrier protein phosphodiesterase: IWH25_16465.
Acetyl-CoA <=> Malonyl-CoA. Malonyl-CoA <=> Acetyl-CoA + CO2 (R00233, EC 4.1.1.9). Catalysed by malonyl-CoA decarboxylase: IWH25_02265.
Acetoacetyl-CoA <=> Acetoacetate. ATP + Acetoacetate + CoA <=> AMP + Diphosphate + Acetoacetyl-CoA (R01357, EC 6.2.1.16). Catalysed by acetoacetyl-CoA synthetase: IWH25_12085.
Acetoacetyl-CoA <=> (S)-3-Hydroxybutanoyl-CoA. (S)-3-Hydroxybutanoyl-CoA + NADP+ <=> Acetoacetyl-CoA + NADPH + H+ (R01976, EC 1.1.1.157). Catalysed by 3-hydroxybutyryl-CoA dehydrogenase: IWH25_00910, IWH25_13400.
(S)-3-Hydroxybutanoyl-CoA <=> (R)-3-Hydroxybutanoyl-CoA (R03276, EC 5.1.2.3). Catalysed by 3-hydroxyacyl-CoA dehydrogenase / enoyl-CoA hydratase / 3-hydroxybutyryl-CoA epimerase: IWH25_06215.
(R)-3-Hydroxybutanoyl-CoA <=> Poly-beta-hydroxybutyrate. n (R)-3-Hydroxybutanoyl-CoA <=> Poly-beta-hydroxybutyrate + n CoA (R04254, EC 2.3.1.304). Catalysed by poly[(R)-3-hydroxyalkanoate] polymerase subunit PhaC: phaC (IWH25_03910), phaC (IWH25_12540), IWH25_15875.
Propanoyl-CoA <=> Propanoyl phosphate. Propanoyl-CoA + Orthophosphate <=> Propanoyl phosphate + CoA (R00921, EC 2.3.1.8). Catalysed by phosphate acetyltransferase: IWH25_15920.
Propanoyl-CoA <=> 2-Methylacetoacetyl-CoA. Propanoyl-CoA + Acetyl-CoA <=> CoA + 2-Methylacetoacetyl-CoA (R00927, EC 2.3.1.16). Catalysed by acetyl-CoA acyltransferase: IWH25_06235.
Fumarate <=> L-Aspartate. L-Aspartate <=> Fumarate + Ammonia (R00490, EC 4.3.1.1). Catalysed by aspartate ammonia-lyase: aspA (IWH25_18155).
L-Glutamate <=> L-Glutamine. L-Glutamine + H2O <=> L-Glutamate + Ammonia (R00256, EC 3.5.1.38, 6.3.5.5). Catalysed by carbamoyl-phosphate synthase large subunit: carB; carbamoyl-phosphate synthase small subunit: carA; glutamin-(asparagin-)ase: IWH25_18190.
L-Glutamate <=> D-Glutamate (R00260, EC 5.1.1.3). Catalysed by glutamate racemase: murI (IWH25_11270).
2-Oxoglutarate <=> L-Glutamate. 2 L-Glutamate + NADP+ <=> L-Glutamine + 2-Oxoglutarate + NADPH + H+ (R00114, EC 1.4.1.13). Catalysed by glutamate synthase (NADPH) large chain: gltB; glutamate synthase (NADPH) small chain: IWH25_05795.
L-Glutamate <=> (S)-1-Pyrroline-5-carboxylate. (S)-1-Pyrroline-5-carboxylate + NAD+ + 2 H2O <=> L-Glutamate + NADH + H+ (R00707, EC 1.2.1.88). Catalysed by RHH-type transcriptional regulator, proline utilization regulon repressor / proline dehydrogenase / delta 1-pyrroline-5-carboxylate dehydrogenase: putA.
2-Oxoglutarate <=> L-Glutamate. L-Glutamate + NAD+ + H2O <=> 2-Oxoglutarate + Ammonia + NADH + H+ (R00243, EC 1.4.1.2, 1.4.1.3). Catalysed by glutamate dehydrogenase (NAD(P)+): IWH25_05170; glutamate dehydrogenase: IWH25_10995.
Glyoxylate <=> Glycolate. Glycolate + NADP+ <=> Glyoxylate + NADPH + H+ (R00465, EC 1.1.1.79). Catalysed by glyoxylate/hydroxypyruvate/2-ketogluconate reductase: IWH25_16310.
L-erythro-4-Hydroxyglutamate <=> L-1-Pyrroline-3-hydroxy-5-carboxylate. L-1-Pyrroline-3-hydroxy-5-carboxylate + NAD+ + 2 H2O <=> L-erythro-4-Hydroxyglutamate + NADH + H+ (R04444, EC 1.2.1.88). Catalysed by RHH-type transcriptional regulator, proline utilization regulon repressor / proline dehydrogenase / delta 1-pyrroline-5-carboxylate dehydrogenase: putA.
L-erythro-4-Hydroxyglutamate <=> L-1-Pyrroline-3-hydroxy-5-carboxylate. L-1-Pyrroline-3-hydroxy-5-carboxylate + NADP+ + 2 H2O <=> L-erythro-4-Hydroxyglutamate + NADPH + H+ (R04445, EC 1.2.1.88). Catalysed by RHH-type transcriptional regulator, proline utilization regulon repressor / proline dehydrogenase / delta 1-pyrroline-5-carboxylate dehydrogenase: putA.
L-erythro-4-Hydroxyglutamate <=> L-4-Hydroxyglutamate semialdehyde. L-erythro-4-Hydroxyglutamate + NADH + H+ <=> L-4-Hydroxyglutamate semialdehyde + NAD+ + H2O (R05051, EC 1.2.1.88). Catalysed by RHH-type transcriptional regulator, proline utilization regulon repressor / proline dehydrogenase / delta 1-pyrroline-5-carboxylate dehydrogenase: putA.

The pathway described above: Metabolic pathways - Azospira restricta
KEGG pathway ares01100
